# Folate biosynthesis - Mycoplasmoides gallisepticum NC08_2008.031-4-3P
KEGG pathway mgan00790
Organism: Mycoplasmoides gallisepticum NC08_2008.031-4-3P (Prokaryotes > Bacteria > Mycoplasmatota > Mycoplasmoides)
Projected from a reference pathway through KEGG orthologs, so not all of it need apply to this organism.
Class: Metabolism > Metabolism of cofactors and vitamins

Reactions:
- GTP => Formamidopyrimidine nucleoside triphosphate. GTP + H2O <=> Formamidopyrimidine nucleoside triphosphate (R00428, EC 3.5.4.16). Catalysed by GTP cyclohydrolase I: HFMG08NCA_2882.
- Formamidopyrimidine nucleoside triphosphate => 2,5-Diaminopyrimidine nucleoside triphosphate. Formamidopyrimidine nucleoside triphosphate + H2O <=> 2,5-Diaminopyrimidine nucleoside triphosphate + Formate (R05046, EC 3.5.4.16). Catalysed by GTP cyclohydrolase I: HFMG08NCA_2882.
- 2,5-Diaminopyrimidine nucleoside triphosphate <=> 2,5-Diamino-6-(5'-triphosphoryl-3',4'-trihydroxy-2'-oxopentyl)-amino-4-oxopyrimidine (R05048, EC 3.5.4.16). Catalysed by GTP cyclohydrolase I: HFMG08NCA_2882.
- 2,5-Diamino-6-(5'-triphosphoryl-3',4'-trihydroxy-2'-oxopentyl)-amino-4-oxopyrimidine => 7,8-Dihydroneopterin 3'-triphosphate. 7,8-Dihydroneopterin 3'-triphosphate + H2O <=> 2,5-Diamino-6-(5'-triphosphoryl-3',4'-trihydroxy-2'-oxopentyl)-amino-4-oxopyrimidine (R04639, EC 3.5.4.16). Catalysed by GTP cyclohydrolase I: HFMG08NCA_2882.
